# Biosynthesis of secondary metabolites - Nitrosopumilus maritimus (part 2 of 2)
KEGG pathway nmr01110
Organism: Nitrosopumilus maritimus (Prokaryotes > Archaea > Nitrososphaerota > Nitrosopumilus)
Projected from a reference pathway through KEGG orthologs, so not all of it need apply to this organism.

Further reactions:
  3-Methyl-2-oxobutanoic acid <=> 2-Dehydropantoate. 5,10-Methylenetetrahydrofolate + 3-Methyl-2-oxobutanoic acid + H2O <=> Tetrahydrofolate + 2-Dehydropantoate (R01226, EC 2.1.2.11). Catalysed by 3-methyl-2-oxobutanoate hydroxymethyltransferase: Nmar_1720.
  Prephenate <=> Phenylpyruvate. Prephenate <=> Phenylpyruvate + H2O + CO2 (R01373, EC 4.2.1.51). Catalysed by prephenate dehydratase: Nmar_1567.
  Phenylpyruvate <=> L-Phenylalanine. L-Phenylalanine + 2-Oxoglutarate <=> Phenylpyruvate + L-Glutamate (R00694, EC 2.6.1.1, 2.6.1.9). Catalysed by aspartate aminotransferase: Nmar_0546, Nmar_0865; histidinol-phosphate aminotransferase: Nmar_1557.
  Siroheme <=> 12,18-Didecarboxysiroheme. Siroheme <=> 12,18-Didecarboxysiroheme + 2 CO2 (R12000, EC 4.1.1.111). Catalysed by siroheme decarboxylase: Nmar_0512.
  L-Arogenate <=> L-Phenylalanine. L-Arogenate <=> L-Phenylalanine + H2O + CO2 (R00691, EC 4.2.1.51). Catalysed by prephenate dehydratase: Nmar_1567.
  O-Acetyl-L-serine + Hydrogen sulfide <=> L-Cysteine. O-Acetyl-L-serine + Hydrogen sulfide <=> L-Cysteine + Acetate (R00897, EC 2.5.1.47). Catalysed by cysteine synthase: Nmar_1517.
  L-Histidine => Hercynine. L-Histidine + 3 S-Adenosyl-L-methionine + H+ <=> Hercynine + 3 S-Adenosyl-L-homocysteine (R01169, EC 2.1.1.44). Catalysed by L-histidine Nalpha-methyltransferase: Nmar_0653.
  trans,trans-Farnesyl diphosphate <=> all-trans-Octaprenyl diphosphate. trans,trans-Farnesyl diphosphate + 5 Isopentenyl diphosphate <=> all-trans-Octaprenyl diphosphate + 5 Diphosphate (R09248, EC 2.5.1.90). Catalysed by octaprenyl-diphosphate synthase: Nmar_0287.
  Acetate <=> Acetyl-CoA. ATP + Acetate + CoA <=> AMP + Diphosphate + Acetyl-CoA (R00235, EC 6.2.1.1). Catalysed by acetyl-CoA synthetase: Nmar_0701, Nmar_0866.
  Malonyl-CoA <=> Dodecanoyl-[acyl-carrier protein]. Malonyl-CoA + Acetyl-CoA <=> Dodecanoyl-[acyl-carrier protein] (R11671). Catalysed by 3-oxoacyl-[acyl-carrier protein] reductase: Nmar_0173.
  L-Aspartate <=> Oxaloacetate. L-Aspartate + 2-Oxoglutarate <=> Oxaloacetate + L-Glutamate (R00355, EC 2.6.1.1). Catalysed by aspartate aminotransferase: Nmar_0546, Nmar_0865.
  Oxaloacetate <=> Phosphoenolpyruvate. ATP + Oxaloacetate <=> ADP + Phosphoenolpyruvate + CO2 (R00341, EC 4.1.1.49). Catalysed by phosphoenolpyruvate carboxykinase (ATP): Nmar_0392.
  Glycerone phosphate <=> sn-Glycerol 1-phosphate. sn-Glycerol 1-phosphate + NAD+ <=> Glycerone phosphate + NADH + H+ (R05679, EC 1.1.1.261). Catalysed by glycerol-1-phosphate dehydrogenase [NAD(P)+]: Nmar_1729.
  sn-Glycerol 1-phosphate <=> 3-(O-Geranylgeranyl)-sn-glycerol 1-phosphate. Geranylgeranyl diphosphate + sn-Glycerol 1-phosphate <=> Diphosphate + 3-(O-Geranylgeranyl)-sn-glycerol 1-phosphate (R04158, EC 2.5.1.41). Catalysed by phosphoglycerol geranylgeranyltransferase: Nmar_1795.
  2,3-Bis-(O-geranylgeranyl)-sn-glycerol 1-phosphate <=> 2,3-Bis-(O-phytanyl)-sn-glycerol 1-phosphate. 2,3-Bis-(O-phytanyl)-sn-glycerol 1-phosphate + 8 NAD+ <=> 2,3-Bis-(O-geranylgeranyl)-sn-glycerol 1-phosphate + 8 NADH + 8 H+ (R10325, EC 1.3.1.101). Catalysed by digeranylgeranylglycerophospholipid reductase: Nmar_0631.
  2,3-Bis-(O-geranylgeranyl)-sn-glycerol 1-phosphate <=> 2,3-Bis-(O-phytanyl)-sn-glycerol 1-phosphate. 2,3-Bis-(O-phytanyl)-sn-glycerol 1-phosphate + 8 NADP+ <=> 2,3-Bis-(O-geranylgeranyl)-sn-glycerol 1-phosphate + 8 NADPH + 8 H+ (R10326, EC 1.3.1.101). Catalysed by digeranylgeranylglycerophospholipid reductase: Nmar_0631.
  2,3-Bis-(O-geranylgeranyl)-sn-glycerol 1-phosphate <=> 2,3-Bis-(O-phytanyl)-sn-glycerol 1-phosphate. 2,3-Bis-(O-phytanyl)-sn-glycerol 1-phosphate + Acceptor <=> 2,3-Bis-(O-geranylgeranyl)-sn-glycerol 1-phosphate + Reduced acceptor (R10331, EC 1.3.7.11). Catalysed by digeranylgeranylglycerophospholipid reductase: Nmar_0631.
  Glycerone phosphate <=> sn-Glycerol 1-phosphate. sn-Glycerol 1-phosphate + NADP+ <=> Glycerone phosphate + NADPH + H+ (R05680, EC 1.1.1.261). Catalysed by glycerol-1-phosphate dehydrogenase [NAD(P)+]: Nmar_1729.
  Pyruvate <=> Acetyl-CoA. 2 Reduced ferredoxin + Acetyl-CoA + CO2 + 2 H+ <=> 2 Oxidized ferredoxin + Pyruvate + CoA (R01196, EC 1.2.7.11). Catalysed by 2-oxoglutarate/2-oxoacid ferredoxin oxidoreductase subunit alpha: Nmar_0413; 2-oxoglutarate/2-oxoacid ferredoxin oxidoreductase subunit beta: Nmar_0414.
  4-Coumarate <=> 4-Hydroxystyrene. 4-Coumarate <=> 4-Hydroxystyrene + CO2 (R02952, EC 4.1.1.102). Catalysed by flavin prenyltransferase: Nmar_0771.
  L-Tyrosine <=> 3-(4-Hydroxyphenyl)pyruvate. L-Tyrosine + 2-Oxoglutarate <=> 3-(4-Hydroxyphenyl)pyruvate + L-Glutamate (R00734, EC 2.6.1.1, 2.6.1.9). Catalysed by aspartate aminotransferase: Nmar_0546, Nmar_0865; histidinol-phosphate aminotransferase: Nmar_1557.
  Chorismate <=> 3-[(1-Carboxyvinyl)oxy]benzoate. Chorismate <=> 3-[(1-Carboxyvinyl)oxy]benzoate + H2O (R10666, EC 4.2.1.151). Catalysed by chorismate dehydratase: Nmar_0524.
  3-[(1-Carboxyvinyl)oxy]benzoate <=> 6-Amino-6-deoxyfutalosine. S-Adenosyl-L-methionine + 3-[(1-Carboxyvinyl)oxy]benzoate + H2O <=> 6-Amino-6-deoxyfutalosine + L-Methionine + HCO3- (R10667, EC 2.5.1.120). Catalysed by aminodeoxyfutalosine synthase: Nmar_0742.
  Dehypoxanthine futalosine <=> Cyclic dehypoxanthine futalosine. Dehypoxanthine futalosine + S-Adenosyl-L-methionine <=> Cyclic dehypoxanthine futalosine + 5'-Deoxyadenosine + L-Methionine (R08588, EC 1.21.98.1). Catalysed by cyclic dehypoxanthinyl futalosine synthase: Nmar_0554.
  Cyclic dehypoxanthine futalosine <=> 1,4-Dihydroxy-6-naphthoate. Cyclic dehypoxanthine futalosine <=> 1,4-Dihydroxy-6-naphthoate + Glycerone (R08589, EC 4.1.99.29). Catalysed by 5,8-dihydroxy-2-naphthoate synthase: Nmar_0746.
  2-Oxoglutarate <=> Succinyl-CoA. 2 Reduced ferredoxin + Succinyl-CoA + CO2 + 2 H+ <=> 2 Oxidized ferredoxin + 2-Oxoglutarate + CoA (R01197, EC 1.2.7.11, 1.2.7.3). Catalysed by 2-oxoglutarate/2-oxoacid ferredoxin oxidoreductase subunit alpha: Nmar_0413; 2-oxoglutarate/2-oxoacid ferredoxin oxidoreductase subunit beta: Nmar_0414.
  L-Glutamate + L-Aspartate 4-semialdehyde <=> 2-Oxoglutarate + L-2,4-Diaminobutanoate (R06977, EC 2.6.1.76). Catalysed by diaminobutyrate-2-oxoglutarate transaminase: Nmar_1345.
  Heme <=> Heme O. Heme + H2O + trans,trans-Farnesyl diphosphate <=> Heme O + Diphosphate (R07411, EC 2.5.1.141). Catalysed by heme o synthase: Nmar_1225, Nmar_1588.
  3-Phospho-D-glycerate <=> 3-Phospho-D-glyceroyl phosphate. ATP + 3-Phospho-D-glycerate <=> ADP + 3-Phospho-D-glyceroyl phosphate (R01512, EC 2.7.2.3). Catalysed by phosphoglycerate kinase: Nmar_0500.
  3-Phospho-D-glycerate <=> 3-Phosphonooxypyruvate. 3-Phospho-D-glycerate + NAD+ <=> 3-Phosphonooxypyruvate + NADH + H+ (R01513, EC 1.1.1.95). Catalysed by D-3-phosphoglycerate dehydrogenase / 2-oxoglutarate reductase: Nmar_1258.
  L-Serine <=> Pyruvate. L-Serine <=> Pyruvate + Ammonia (R00220, EC 4.3.1.19). Catalysed by threonine dehydratase: Nmar_0848.
  L-Serine <=> O-Phospho-L-serine. O-Phospho-L-serine + H2O <=> L-Serine + Orthophosphate (R00582, EC 3.1.3.3). Catalysed by phosphoserine phosphatase: Nmar_0666.
  L-Homocysteine <=> L-Methionine. 5-Methyltetrahydrofolate + L-Homocysteine <=> Tetrahydrofolate + L-Methionine (R00946, EC 2.1.1.13). Catalysed by 5-methyltetrahydrofolate--homocysteine methyltransferase: Nmar_1267, Nmar_1268.
  2-(2'-Methylthio)ethylmalic acid <=> 3-(2'-Methylthio)ethylmalic acid (R08620, EC 4.2.1.170). Catalysed by 3-isopropylmalate/(R)-2-methylmalate dehydratase large subunit: Nmar_0420, Nmar_0422.
  2-Oxo-5-methylthiopentanoic acid <=> Homomethionine. 2-Oxo-5-methylthiopentanoic acid + L-Amino acid <=> Homomethionine + 2-Oxo acid (R08622, EC 2.6.1.-). Catalysed by branched-chain amino acid aminotransferase: Nmar_0192, Nmar_0248.
  D-Glycerate <=> 2-Phospho-D-glycerate. D-Glycerate + ATP <=> 2-Phospho-D-glycerate + ADP (R08572, EC 2.7.1.165). Catalysed by glycerate 2-kinase: Nmar_1111.
  2-Phospho-D-glycerate <=> Phosphoenolpyruvate. 2-Phospho-D-glycerate <=> Phosphoenolpyruvate + H2O (R00658, EC 4.2.1.11). Catalysed by enolase 1/2/3: Nmar_0317.
  2-Phospho-D-glycerate <=> 3-Phospho-D-glycerate (R01518, EC 5.4.2.11, 5.4.2.12). Catalysed by 2,3-bisphosphoglycerate-dependent phosphoglycerate mutase: Nmar_0181; 2,3-bisphosphoglycerate-independent phosphoglycerate mutase: Nmar_0537.
  Ammonia <=> L-Glutamine. L-Glutamine + H2O <=> L-Glutamate + Ammonia (R00256, EC 3.5.1.2, 6.3.5.5). Catalysed by carbamoyl-phosphate synthase large subunit: Nmar_1085; carbamoyl-phosphate synthase small subunit: Nmar_1086; phosphoribosylformylglycinamidine synthase subunit PurQ / glutaminase: Nmar_0779.
  ADP <=> ATP. ATP + NDP <=> ADP + Nucleoside triphosphate (R00331, EC 2.7.4.6). Catalysed by nucleoside-diphosphate kinase: Nmar_0228.
  2-Polyprenyl-6-methoxy-1,4-benzoquinone <=> 2-Polyprenyl-3-methyl-6-methoxy-1,4-benzoquinone. 2-Polyprenyl-6-methoxy-1,4-benzoquinone + S-Adenosyl-L-methionine <=> 2-Polyprenyl-3-methyl-6-methoxy-1,4-benzoquinone + S-Adenosyl-L-homocysteine (R08774). Catalysed by demethylmenaquinone methyltransferase / 2-methoxy-6-polyprenyl-1,4-benzoquinol methylase: Nmar_1315.
  D-Fructose 1,6-bisphosphate <=> Glycerone phosphate + D-Glyceraldehyde 3-phosphate (R01068, EC 4.1.2.13). Catalysed by fructose 1,6-bisphosphate aldolase/phosphatase: Nmar_1035; fructose-bisphosphate aldolase / 2-amino-3,7-dideoxy-D-threo-hept-6-ulosonate synthase: Nmar_0553.
  D-Glyceraldehyde 3-phosphate <=> Glycerone phosphate (R01015, EC 5.3.1.1). Catalysed by triosephosphate isomerase (TIM): Nmar_0950.
  D-Glyceraldehyde 3-phosphate <=> 3-Phospho-D-glyceroyl phosphate. D-Glyceraldehyde 3-phosphate + Orthophosphate + NAD+ <=> 3-Phospho-D-glyceroyl phosphate + NADH + H+ (R01061, EC 1.2.1.59). Catalysed by glyceraldehyde-3-phosphate dehydrogenase (NAD(P)+) (phosphorylating): Nmar_0831.
  D-Glyceraldehyde 3-phosphate <=> 3-Phospho-D-glyceroyl phosphate. D-Glyceraldehyde 3-phosphate + Orthophosphate + NADP+ <=> 3-Phospho-D-glyceroyl phosphate + NADPH + H+ (R01063, EC 1.2.1.59). Catalysed by glyceraldehyde-3-phosphate dehydrogenase (NAD(P)+) (phosphorylating): Nmar_0831.
  D-Glyceraldehyde 3-phosphate + D-Fructose 6-phosphate <=> D-Erythrose 4-phosphate + D-Xylulose 5-phosphate. D-Fructose 6-phosphate + D-Glyceraldehyde 3-phosphate <=> D-Erythrose 4-phosphate + D-Xylulose 5-phosphate (R01067, EC 2.2.1.1). Catalysed by transketolase: Nmar_0299, Nmar_0300.
  D-Glyceraldehyde 3-phosphate + Sedoheptulose 7-phosphate <=> D-Xylulose 5-phosphate + D-Ribose 5-phosphate. Sedoheptulose 7-phosphate + D-Glyceraldehyde 3-phosphate <=> D-Ribose 5-phosphate + D-Xylulose 5-phosphate (R01641, EC 2.2.1.1). Catalysed by transketolase: Nmar_0299, Nmar_0300.
  D-Ribose 5-phosphate <=> 5-Phospho-alpha-D-ribose 1-diphosphate. ATP + D-Ribose 5-phosphate <=> AMP + 5-Phospho-alpha-D-ribose 1-diphosphate (R01049, EC 2.7.6.1). Catalysed by ribose-phosphate pyrophosphokinase: Nmar_1774.
  D-Ribose 5-phosphate <=> D-Ribulose 5-phosphate (R01056, EC 5.3.1.6). Catalysed by ribose 5-phosphate isomerase A: Nmar_0218.
  D-Glyceraldehyde 3-phosphate + Sedoheptulose 7-phosphate <=> D-Erythrose 4-phosphate + D-Fructose 6-phosphate. Sedoheptulose 7-phosphate + D-Glyceraldehyde 3-phosphate <=> D-Erythrose 4-phosphate + D-Fructose 6-phosphate (R08575, EC 2.2.1.2). Catalysed by transaldolase: Nmar_0301.
  D-Fructose 6-phosphate <=> D-Fructose 1,6-bisphosphate. D-Fructose 1,6-bisphosphate + H2O <=> D-Fructose 6-phosphate + Orthophosphate (R00762, EC 3.1.3.11). Catalysed by fructose 1,6-bisphosphate aldolase/phosphatase: Nmar_1035.
  L-Aspartate 4-semialdehyde + 6-Deoxy-5-ketofructose 1-phosphate <=> 2-Amino-3,7-dideoxy-D-threo-hept-6-ulosonic acid. L-Aspartate 4-semialdehyde + 6-Deoxy-5-ketofructose 1-phosphate <=> 2-Amino-3,7-dideoxy-D-threo-hept-6-ulosonic acid + Hydroxypyruvaldehyde phosphate (R08568, EC 2.2.1.10). Catalysed by fructose-bisphosphate aldolase / 2-amino-3,7-dideoxy-D-threo-hept-6-ulosonate synthase: Nmar_0553.
  2-Amino-3,7-dideoxy-D-threo-hept-6-ulosonic acid <=> 3-Dehydroquinate. 2-Amino-3,7-dideoxy-D-threo-hept-6-ulosonic acid + H2O + NAD+ <=> 3-Dehydroquinate + Ammonia + NADH + H+ (R08569, EC 1.4.1.24). Catalysed by 3-dehydroquinate synthase II: Nmar_0552.
  Indole <=> L-Tryptophan. L-Serine + Indole <=> L-Tryptophan + H2O (R00674, EC 4.2.1.20). Catalysed by tryptophan synthase alpha chain: Nmar_0916; tryptophan synthase beta chain: Nmar_0915.
  L-Arginine <=> Agmatine. L-Arginine <=> Agmatine + CO2 (R00566, EC 4.1.1.19). Catalysed by arginine decarboxylase: Nmar_1180.
  Agmatine <=> Putrescine. Agmatine + H2O <=> Putrescine + Urea (R01157, EC 3.5.3.11). Catalysed by agmatinase: Nmar_0925.
  Prephenate <=> 3-(4-Hydroxyphenyl)pyruvate. Prephenate + NAD+ <=> 3-(4-Hydroxyphenyl)pyruvate + CO2 + NADH + H+ (R01728, EC 1.3.1.12). Catalysed by prephenate dehydrogenase: Nmar_0545.
  Isocitrate <=> 2-Oxoglutarate. Isocitrate + NAD+ <=> 2-Oxoglutarate + CO2 + NADH + H+ (R00709, EC 1.1.1.41). Catalysed by isocitrate dehydrogenase (NAD+): Nmar_1379.
  D-Glucose 1-phosphate <=> alpha-D-Glucose 6-phosphate (R00959, EC 5.4.2.2). Catalysed by phosphomannomutase / phosphoglucomutase: Nmar_0224.
  alpha-D-Glucose 6-phosphate <=> beta-D-Glucose 6-phosphate (R02739, EC 5.3.1.9). Catalysed by glucose/mannose-6-phosphate isomerase: Nmar_0167.
  alpha-D-Glucose 6-phosphate <=> beta-D-Fructose 6-phosphate (R02740, EC 5.3.1.9). Catalysed by glucose/mannose-6-phosphate isomerase: Nmar_0167.
  alpha-D-Glucose 6-phosphate <=> D-Fructose 6-phosphate (R13199, EC 5.3.1.9). Catalysed by glucose/mannose-6-phosphate isomerase: Nmar_0167.
  D-Glucose 1-phosphate <=> D-Glucose 6-phosphate (R08639, EC 5.4.2.2). Catalysed by phosphomannomutase / phosphoglucomutase: Nmar_0224.
  D-Glucose 6-phosphate <=> D-Fructose 6-phosphate (R00771, EC 5.3.1.9). Catalysed by glucose/mannose-6-phosphate isomerase: Nmar_0167.
  D-Glucose 6-phosphate <=> 1D-myo-Inositol 3-phosphate (R07324, EC 5.5.1.4). Catalysed by myo-inositol-1-phosphate synthase: Nmar_0649.
  1D-myo-Inositol 3-phosphate <=> myo-Inositol. 1D-myo-Inositol 3-phosphate + H2O <=> myo-Inositol + Orthophosphate (R01187, EC 3.1.3.25). Catalysed by myo-inositol-1(or 4)-monophosphatase: Nmar_0268.
  Succinate <=> Succinyl-CoA. ATP + Succinate + CoA <=> ADP + Orthophosphate + Succinyl-CoA (R00405, EC 6.2.1.5). Catalysed by succinyl-CoA synthetase alpha subunit: Nmar_1124; succinyl-CoA synthetase beta subunit: Nmar_1123.
  Succinate <=> Fumarate. Quinone + Succinate <=> Hydroquinone + Fumarate (R02164, EC 1.3.5.1). Catalysed by succinate dehydrogenase flavoprotein subunit: Nmar_0258; succinate dehydrogenase iron-sulfur subunit: Nmar_0261; succinate dehydrogenase cytochrome b subunit: Nmar_0259; succinate dehydrogenase membrane anchor subunit: Nmar_0260.
  L-Threonine <=> 2-Oxobutanoate. L-Threonine <=> 2-Oxobutanoate + Ammonia (R00996, EC 4.3.1.19). Catalysed by threonine dehydratase: Nmar_0848.
  Aminofructose 6-phosphate <=> Iminoerythrose 4-phosphate. Aminofructose 6-phosphate + D-Ribose 5-phosphate <=> Iminoerythrose 4-phosphate + Sedoheptulose 7-phosphate (R06590, EC 2.2.1.1). Catalysed by transketolase: Nmar_0299, Nmar_0300.
  AMP <=> ADP. ATP + AMP <=> 2 ADP (R00127, EC 2.7.4.3). Catalysed by adenylate kinase: Nmar_0403; adenylate kinase: Nmar_1535.
  IMP <=> Xanthosine 5'-phosphate. IMP + NAD+ + H2O <=> Xanthosine 5'-phosphate + NADH + H+ (R01130, EC 1.1.1.205). Catalysed by IMP dehydrogenase: Nmar_1569.
  Sulfate <=> Adenylyl sulfate. ATP + Sulfate <=> Diphosphate + Adenylyl sulfate (R00529, EC 2.7.7.4). Catalysed by sulfate adenylyltransferase: Nmar_0050.
  L-Asparagine <=> L-Aspartate. ATP + L-Aspartate + L-Glutamine + H2O <=> AMP + Diphosphate + L-Asparagine + L-Glutamate (R00578, EC 6.3.5.4). Catalysed by asparagine synthase (glutamine-hydrolysing): Nmar_0935, Nmar_1466.
  Ethanol <=> Acetaldehyde. Ethanol + NAD+ <=> Acetaldehyde + NADH + H+ (R00754, EC 1.1.1.1). Catalysed by alcohol dehydrogenase, propanol-preferring: Nmar_0523, Nmar_1193.
  5-Phosphoribosylamine <=> 5-Phospho-alpha-D-ribose 1-diphosphate. 5-Phosphoribosylamine + Diphosphate + L-Glutamate <=> L-Glutamine + 5-Phospho-alpha-D-ribose 1-diphosphate + H2O (R01072, EC 2.4.2.14). Catalysed by amidophosphoribosyltransferase: Nmar_0781.
  L-Leucine <=> 4-Methyl-2-oxopentanoate. L-Leucine + 2-Oxoglutarate <=> 4-Methyl-2-oxopentanoate + L-Glutamate (R01090, EC 2.6.1.42). Catalysed by branched-chain amino acid aminotransferase: Nmar_0192, Nmar_0248.
  Apo-[acyl-carrier protein] <=> Acyl-carrier protein. CoA + Apo-[acyl-carrier protein] <=> Adenosine 3',5'-bisphosphate + Acyl-carrier protein (R01625, EC 2.7.8.7). Catalysed by holo-[acyl-carrier protein] synthase: Nmar_0138.
  5-Phosphoribosylamine <=> 5'-Phosphoribosylglycinamide. ATP + 5-Phosphoribosylamine + Glycine <=> ADP + Orthophosphate + 5'-Phosphoribosylglycinamide (R04144, EC 6.3.4.13). Catalysed by phosphoribosylamine---glycine ligase: Nmar_1119.
  5'-Phosphoribosylglycinamide <=> 5'-Phosphoribosyl-N-formylglycinamide. 10-Formyltetrahydrofolate + 5'-Phosphoribosylglycinamide <=> Tetrahydrofolate + 5'-Phosphoribosyl-N-formylglycinamide (R04325, EC 2.1.2.2). Catalysed by phosphoribosylglycinamide formyltransferase 1: Nmar_1114.
  5'-Phosphoribosyl-N-formylglycinamide <=> 2-(Formamido)-N1-(5'-phosphoribosyl)acetamidine. ATP + 5'-Phosphoribosyl-N-formylglycinamide + L-Glutamine + H2O <=> ADP + Orthophosphate + 2-(Formamido)-N1-(5'-phosphoribosyl)acetamidine + L-Glutamate (R04463, EC 6.3.5.3). Catalysed by phosphoribosylformylglycinamidine synthase subunit PurS: Nmar_0777; phosphoribosylformylglycinamidine synthase subunit PurQ / glutaminase: Nmar_0779; phosphoribosylformylglycinamidine synthase subunit PurL: Nmar_0780.
  2-(Formamido)-N1-(5'-phosphoribosyl)acetamidine <=> Aminoimidazole ribotide. ATP + 2-(Formamido)-N1-(5'-phosphoribosyl)acetamidine <=> ADP + Orthophosphate + Aminoimidazole ribotide (R04208, EC 6.3.3.1). Catalysed by phosphoribosylformylglycinamidine cyclo-ligase: Nmar_0582.
  Aminoimidazole ribotide <=> 5-Carboxyamino-1-(5-phospho-D-ribosyl)imidazole. ATP + Aminoimidazole ribotide + HCO3- <=> ADP + Orthophosphate + 5-Carboxyamino-1-(5-phospho-D-ribosyl)imidazole (R07404, EC 6.3.4.18). Catalysed by 5-(carboxyamino)imidazole ribonucleotide synthase: Nmar_0846.
  5-Carboxyamino-1-(5-phospho-D-ribosyl)imidazole <=> 1-(5-Phospho-D-ribosyl)-5-amino-4-imidazolecarboxylate (R07405, EC 5.4.99.18). Catalysed by 5-(carboxyamino)imidazole ribonucleotide mutase: Nmar_0847.
  1-(5-Phospho-D-ribosyl)-5-amino-4-imidazolecarboxylate <=> 1-(5'-Phosphoribosyl)-5-amino-4-(N-succinocarboxamide)-imidazole. ATP + 1-(5-Phospho-D-ribosyl)-5-amino-4-imidazolecarboxylate + L-Aspartate <=> ADP + Orthophosphate + 1-(5'-Phosphoribosyl)-5-amino-4-(N-succinocarboxamide)-imidazole (R04591, EC 6.3.2.6). Catalysed by phosphoribosylaminoimidazole-succinocarboxamide synthase: Nmar_0784.
  1-(5'-Phosphoribosyl)-5-amino-4-(N-succinocarboxamide)-imidazole <=> 1-(5'-Phosphoribosyl)-5-amino-4-imidazolecarboxamide. 1-(5'-Phosphoribosyl)-5-amino-4-(N-succinocarboxamide)-imidazole <=> Fumarate + 1-(5'-Phosphoribosyl)-5-amino-4-imidazolecarboxamide (R04559, EC 4.3.2.2). Catalysed by adenylosuccinate lyase: Nmar_1455.
  1-(5'-Phosphoribosyl)-5-amino-4-imidazolecarboxamide <=> 1-(5'-Phosphoribosyl)-5-formamido-4-imidazolecarboxamide. Formate + ATP + 1-(5'-Phosphoribosyl)-5-amino-4-imidazolecarboxamide <=> ADP + Orthophosphate + 1-(5'-Phosphoribosyl)-5-formamido-4-imidazolecarboxamide (R06975, EC 6.3.4.23). Catalysed by 5-formaminoimidazole-4-carboxamide-1-(beta)-D-ribofuranosyl 5'-monophosphate synthetase: Nmar_0770, Nmar_0872.
  2-Octaprenyl-6-methoxy-1,4-benzoquinone <=> 2-Octaprenyl-3-methyl-6-methoxy-1,4-benzoquinone. 2-Octaprenyl-6-methoxy-1,4-benzoquinone + S-Adenosyl-L-methionine <=> 2-Octaprenyl-3-methyl-6-methoxy-1,4-benzoquinone + S-Adenosyl-L-homocysteine (R04990). Catalysed by demethylmenaquinone methyltransferase / 2-methoxy-6-polyprenyl-1,4-benzoquinol methylase: Nmar_1315.
  D-Fructose <=> D-Fructose 6-phosphate. ATP + D-Fructose <=> ADP + D-Fructose 6-phosphate (R00760, EC 2.7.1.4). Catalysed by fructokinase: Nmar_1576.

Other genes on the map:
  Nmar_0951: pyruvate, phosphate dikinase [K01006; EC 2.7.9.1]
  Nmar_1290: acetylglutamate kinase [K05828; EC 2.7.2.17, 2.7.2.19]
  Nmar_1289: N-acetyl-gamma-glutamyl-phosphate reductase [K05829; EC 1.2.1.103, 1.2.1.106]
  Nmar_1291: acetylornithine and succinylornithine aminotransferase [K05830; EC 2.6.1.118, 2.6.1.124]
  Nmar_0863: LOR/SDH bifunctional protein conserved domain protein [K28013; EC 4.3.1.12]

Modules complete in this genome:
  Valine/isoleucine biosynthesis, pyruvate => valine / 2-oxobutanoate => isoleucine (M00019)
  C10-C20 isoprenoid biosynthesis, bacteria (M00364)
  C10-C20 isoprenoid biosynthesis, archaea (M00365)
  Threonine biosynthesis, aspartate => homoserine => threonine (M00018)
  Leucine biosynthesis, 2-oxoisovalerate => 2-oxoisocaproate (M00432)
  C5 isoprenoid biosynthesis, mevalonate pathway, archaea (M00849)
